Tyrosine, Tryptophan, and Phenylalanine Metabolism in Staphylococcus aureus subsp. aureus N315
Subsystem of Staphylococcus_aureus_subsp._aureus_N315_GCF_000009645.1 (wupeng1998/PEAR), a genome-scale metabolic model of Staphylococcus aureus subsp. aureus N315. It holds 21 reactions and 19 genes.
The model file names no subsystems; reactions are grouped by the subsystem or pathway that their identifiers have in BiGG, VMH, KEGG or MetaCyc, so a group may be only a fragment of its pathway.

1. Phenylalanine transaminase, EC 2.6.1.1, 2.6.1.42, 2.6.1.5, 2.6.1.57, 2.6.1.9
   2-Oxoglutarate + L-Phenylalanine ⇌ L-Glutamate + Phenylpyruvate  (cytosol)
   Genes: WP_000639184.1 and WP_000663030.1

2. Tyrosine transaminase, EC 2.6.1.1, 2.6.1.42, 2.6.1.5, 2.6.1.57, 2.6.1.9
   2-Oxoglutarate + L-Tyrosine ⇌ 3-(4-Hydroxyphenyl)pyruvate + L-Glutamate  (cytosol)
   Genes: WP_000639184.1 and WP_000663030.1

3. 3-deoxy-D-arabino-heptulosonate 7-phosphate synthetase, EC 2.5.1.54
   D-Erythrose 4-phosphate + H2O + Phosphoenolpyruvate → 2-Dehydro-3-deoxy-D-arabino-heptonate 7-phosphate + Phosphate  (cytosol)
   Genes: WP_000066378.1

4. 3-dehydroquinate synthase, EC 4.2.3.4
   2-Dehydro-3-deoxy-D-arabino-heptonate 7-phosphate → 3-Dehydroquinate + Phosphate  (cytosol)
   Genes: WP_000776312.1

5. 3-dehydroquinate dehydratase, irreversible, EC 4.2.1.10
   3-Dehydroquinate → 3-Dehydroshikimate + H2O  (cytosol)
   Genes: WP_000150011.1

6. Shikimate dehydrogenase, EC 1.1.1.25, 1.1.1.282
   3-Dehydroshikimate + H+ + Nicotinamide adenine dinucleotide phosphate - reduced ⇌ Nicotinamide adenine dinucleotide phosphate + Shikimate  (cytosol)
   Genes: WP_000666757.1

7. Shikimate kinase, EC 2.7.1.71
   ATP + Shikimate → ADP + H+ + Shikimate 5-phosphate  (cytosol)
   Genes: WP_001015120.1

8. 3-phosphoshikimate 1-carboxyvinyltransferase, EC 2.5.1.19
   Phosphoenolpyruvate + Shikimate 5-phosphate ⇌ 5-O-(1-Carboxyvinyl)-3-phosphoshikimate + Phosphate  (cytosol)
   Genes: WP_000253231.1

9. Chorismate synthase, EC 4.2.3.5
   5-O-(1-Carboxyvinyl)-3-phosphoshikimate → Chorismate + Phosphate  (cytosol)
   Genes: WP_001269921.1

10. Chorismate mutase, EC 1.3.1.12, 4.2.1.51, 5.4.99.5
   Chorismate → Prephenate  (cytosol)
   Genes: WP_000066378.1

11. Prephenate dehydratase, EC 4.2.1.51, 4.2.1.91, 5.4.99.5
   H+ + Prephenate → CO2 + H2O + Phenylpyruvate  (cytosol)
   Genes: WP_001177828.1

12. Prephenate dehydrogenase  NADP, EC 1.3.1.13
   Nicotinamide adenine dinucleotide phosphate + Prephenate → 3-(4-Hydroxyphenyl)pyruvate + CO2 + Nicotinamide adenine dinucleotide phosphate - reduced  (cytosol)
   Genes: WP_000214278.1

13. Prephenate dehydrogenase, EC 1.3.1.12, 5.4.99.5
   Nicotinamide adenine dinucleotide + Prephenate → 3-(4-Hydroxyphenyl)pyruvate + CO2 + Nicotinamide adenine dinucleotide - reduced  (cytosol)
   Genes: WP_000214278.1

14. Anthranilate synthase, EC 2.4.2.18, 4.1.3.27
   Chorismate + L-Glutamine → Anthranilate + L-Glutamate + H+ + Pyruvate  (cytosol)
   Genes: WP_000604816.1 or WP_000350970.1

15. Anthranilate phosphoribosyltransferase, EC 2.4.2.18, 4.1.3.27
   Anthranilate + 5-Phospho-alpha-D-ribose 1-diphosphate → Diphosphate + N-(5-Phospho-D-ribosyl)anthranilate  (cytosol)
   Genes: WP_000173833.1

16. Phosphoribosylanthranilate isomerase (irreversible), EC 4.1.1.48, 5.3.1.24
   N-(5-Phospho-D-ribosyl)anthranilate → 1-(2-Carboxyphenylamino)-1-deoxy-D-ribulose 5-phosphate  (cytosol)
   Genes: WP_000768192.1

17. Indole-3-glycerol-phosphate synthase, EC 4.1.1.48, 5.3.1.24
   1-(2-Carboxyphenylamino)-1-deoxy-D-ribulose 5-phosphate + H+ → C'-(3-Indolyl)-glycerol 3-phosphate + CO2 + H2O  (cytosol)
   Genes: WP_000153613.1

18. Tryptophan synthase (indoleglycerol phosphate), EC 4.1.2.8, 4.2.1.20
   C'-(3-Indolyl)-glycerol 3-phosphate → Glyceraldehyde 3-phosphate + Indole  (cytosol)
   Genes: WP_000163628.1 and WP_001041351.1

19. Tryptophan synthase (indole), EC 4.2.1.122, 4.2.1.20
   Indole + L-Serine → H2O + L-Tryptophan  (cytosol)
   Genes: WP_000163628.1 and WP_001041351.1

20. Tryptophan synthase (indoleglycerol phosphate), EC 4.2.1.20
   C'-(3-Indolyl)-glycerol 3-phosphate + L-Serine → Glyceraldehyde 3-phosphate + H2O + L-Tryptophan  (cytosol)
   Genes: WP_000163628.1 and WP_001041351.1

21. Amidase, EC 3.5.1.4
   H2O + Indole 3 acetamide → Indole 3 acetate + Ammonium  (cytosol)
   Genes: WP_000867951.1